Exchange and demand reactions in an organism or community that the file does not name
Subsystem of Model Exported from COBRA Toolbox (anvasquezre/cobrapy_pipeline), a genome-scale metabolic model of an organism or community that the file does not name. It holds 23 reactions.

Boundary reactions, extracellular space, both ways: D glucose external; D-Lactate; H+; Acetate; Acetaldehyde; Ethanol; Phosphate; H2O; CO2; Ammonium; O2; Electrode Oxidixed; Electrode Reduced; buty; Glycerol; Butanol; Formate; prop; iaa.
Boundary reactions, extracellular space, leaves the system: Biomass: total.
Boundary reactions, cytoplasm, closed by default: H+; Phosphate; H2O.